Vitamin B12 metabolism in Anaerotruncus nov ERR2221396
Subsystem of AGORA2 Anaerotruncus nov ERR2221396, a genome-scale metabolic model of Anaerotruncus nov ERR2221396, version 2.01. It holds 27 reactions and 15 genes.

1. Cobinamide adenyltransferase (CBIAT), EC 2.5.1.17
   ATP + Cobinamide + H+ ⇌ Adenosyl cobinamide + triphosphate(5-)  (cytosol)
   Genes: ERR2221396.contigs.RAST.CDS.1581

2. Adenosyl cobinamide kinase (ADOCBIK), EC 2.7.1.156
   Adenosyl cobinamide + ATP → Adenosyl cobinamide phosphate + ADP + H+  (cytosol)
   Genes: ERR2221396.contigs.RAST.CDS.1588

3. Adenosyl cobinamide phosphate guanyltransferase (ACBIPGT), EC 2.7.1.156
   Adenosyl cobinamide phosphate + GTP + H+ → Adenosine-GDP-cobinamide + Diphosphate  (cytosol)
   Genes: ERR2221396.contigs.RAST.CDS.1588

4. Adenosylcobalamin 5-phosphate synthase (ADOCBLS), EC 3.1.3.73
   Adenosine-GDP-cobinamide + N1-(alpha-D-ribosyl)-5,6-dimethylbenzimidazole → Adenosylcobalamin + GMP + H+  (cytosol)
   Genes: ERR2221396.contigs.RAST.CDS.1587

5. Adenosyl cobinamide kinase (GTP) (ADOCBIK2), EC 2.7.1.156
   Adenosyl cobinamide + GTP → Adenosyl cobinamide phosphate + GDP + H+  (cytosol)
   Genes: ERR2221396.contigs.RAST.CDS.1588

6. NADH cobIIalamin oxidoreductase (CBL2D), EC 1.16.1.4
   2 Cob(I)alamin + H+ + NAD+ ⇌ 2 Cob(II)alamin + NADH  (cytosol)
   Genes: ERR2221396.contigs.RAST.CDS.1508

7. precorrin-6A reductase (CPC6R), EC 1.3.1.54
   cobalt-precorrin 6 + H+ + NADPH → cobalt-dihydro-precorrin 6 + NADP+  (cytosol)
   Genes: ERR2221396.contigs.RAST.CDS.1597

8. precorrin-8X methylmutase (CPC8MM), EC 5.4.1.2
   cobalt-precorrin 8 ⇌ Cobyrinate  (cytosol)
   Genes: ERR2221396.contigs.RAST.CDS.1580

9. Oxygen Independent coproporphyrinogen-III oxidase (CPPPGO2), EC 1.3.99.22
   2 S-Adenosyl-L-methionine + Coproporphyrinogen III → 2 CO2 + 2 5-Deoxyadenosine + 2 L-methionine + Protoporphyrinogen IX  (cytosol)

10. cob(I)yrinic acid a,c-diamide adenosyltransferase (CYRDAAT), EC 2.5.1.17
   ATP + Cob(I)yrinate a,c diamide + H+ → Adenosyl cobyrinate diamide + triphosphate(5-)  (cytosol)
   Genes: ERR2221396.contigs.RAST.CDS.1581

11. adenosylcobyric acid synthase (glutamine-hydrolysing) (ADCYRS), EC 6.3.5.10
   Adenosyl cobyrinate diamide + 4 ATP + 4 L-glutamine + 4 H2O → adenosyl-cobyric acid + 4 ADP + 4 L-glutamate + 4 H+ + 4 phosphate  (cytosol)
   Genes: ERR2221396.contigs.RAST.CDS.1582

12. adenosylcobinamide-phosphate synthase (ADCPS1), EC 6.3.1.10
   adenosyl-cobyric acid + 1-Aminopropan-2-ol + ATP → Adenosyl cobinamide + ADP + H+ + phosphate  (cytosol)
   Genes: ERR2221396.contigs.RAST.CDS.1584

13. adenosylcobinamide-phosphate synthase (ADCPS2), EC 6.3.1.10
   adenosyl-cobyric acid + D-1-Aminopropan-2-ol O-phosphate + ATP → Adenosyl cobinamide phosphate + ADP + H+ + phosphate  (cytosol)
   Genes: ERR2221396.contigs.RAST.CDS.1584

14. precorrin-3B C17-methyltransferase (PC17M), EC 2.1.1.131
   S-Adenosyl-L-methionine + Precorrin 3B → S-Adenosyl-L-homocysteine + 3 H+ + Precorrin 4  (cytosol)
   Genes: ERR2221396.contigs.RAST.CDS.1598

15. S adenosyl L methionine precorrin 1 C methyltransferase (P1CM)
   S-Adenosyl-L-methionine + Precorrin 1 ⇌ S-Adenosyl-L-homocysteine + dihydrosirohydrochlorin  (cytosol)
   Genes: ERR2221396.contigs.RAST.CDS.1595

16. S adenosyl L methionine uroporphyrinogen III C methyltransferase (UPP3MT3)
   S-Adenosyl-L-methionine + Uroporphyrinogen III ⇌ S-Adenosyl-L-homocysteine + H+ + Precorrin 1  (cytosol)
   Genes: ERR2221396.contigs.RAST.CDS.1595

17. precorrin-2 C20-methyltransferase (PC20M), EC 2.1.1.130
   S-Adenosyl-L-methionine + dihydrosirohydrochlorin → S-Adenosyl-L-homocysteine + H+ + Precorrin 3 A  (cytosol)
   Genes: ERR2221396.contigs.RAST.CDS.1602

18. precorrin-4 C11-methyltransferase (PC11M), EC 2.1.1.133
   S-Adenosyl-L-methionine + Precorrin 4 → S-Adenosyl-L-homocysteine + H+ + Precorrin 5  (cytosol)
   Genes: ERR2221396.contigs.RAST.CDS.1601

19. precorrin-6A reductase (PC6AR), EC 1.3.1.54
   H+ + NADPH + Precorrin 6A → NADP+ + Precorrin 6B  (cytosol)
   Genes: ERR2221396.contigs.RAST.CDS.1597

20. precorrin-8X methylmutase (PC8XM), EC 5.4.1.2
   H+ + Precorrin 8 → Hydrogenobyrinate  (cytosol)
   Genes: ERR2221396.contigs.RAST.CDS.1580

21. alpha-ribazole 5-phosphate phosphatase (RZ5PP), EC 3.1.3.-
   N1-(5-Phospho-alpha-D-ribosyl)-5,6-dimethylbenzimidazole + H2O → phosphate + N1-(alpha-D-ribosyl)-5,6-dimethylbenzimidazole  (cytosol)
   Genes: ERR2221396.contigs.RAST.CDS.1585

22. sirohydrochlorin cobaltochelatase, irreversible (SHCHCC2), EC 4.99.1.3
   Co2+ + sirohydrochlorin → cobalt-precorrin 2 + H+  (cytosol)
   Genes: ERR2221396.contigs.RAST.CDS.2869

23. precorrin-2 C20-methyltransferase (CPC2MT), EC 2.1.1.130
   S-Adenosyl-L-methionine + cobalt-precorrin 2 → S-Adenosyl-L-homocysteine + cobalt-precorrin 3 + H+  (cytosol)
   Genes: ERR2221396.contigs.RAST.CDS.1602

24. precorrin-3B C17-methyltransferase (CPC3MT), EC 2.1.1.131
   S-Adenosyl-L-methionine + cobalt-precorrin 3 → S-Adenosyl-L-homocysteine + cobalt-precorrin 4  (cytosol)
   Genes: ERR2221396.contigs.RAST.CDS.1598

25. precorrin-4 C11-methyltransferase (CPC4MT), EC 2.1.1.133
   S-Adenosyl-L-methionine + cobalt-precorrin 4 → S-Adenosyl-L-homocysteine + cobalt-precorrin 5 + H+  (cytosol)
   Genes: ERR2221396.contigs.RAST.CDS.1601

26. sirohydrochlorin ferrochelatase (SHCHF), EC 2.1.1.107, 1.3.1.76, 4.99.1.4
   Fe2+ + sirohydrochlorin → 3 H+ + Siroheme  (cytosol)
   Genes: ERR2221396.contigs.RAST.CDS.2869

27. threonine-phosphate decarboxylase (THRPD), EC 4.1.1.81
   H+ + L-Threonine O-3-phosphate → D-1-Aminopropan-2-ol O-phosphate + CO2  (cytosol)
   Genes: ERR2221396.contigs.RAST.CDS.1583

Genes: ERR2221396.contigs.RAST.CDS.1588, ERR2221396.contigs.RAST.CDS.1584, ERR2221396.contigs.RAST.CDS.1582, ERR2221396.contigs.RAST.CDS.1587, ERR2221396.contigs.RAST.CDS.1581, ERR2221396.contigs.RAST.CDS.1508, ERR2221396.contigs.RAST.CDS.1602, ERR2221396.contigs.RAST.CDS.1598, ERR2221396.contigs.RAST.CDS.1601, ERR2221396.contigs.RAST.CDS.1597, ERR2221396.contigs.RAST.CDS.1580, ERR2221396.contigs.RAST.CDS.1595, ERR2221396.contigs.RAST.CDS.1585, ERR2221396.contigs.RAST.CDS.2869, ERR2221396.contigs.RAST.CDS.1583